Valine, leucine, and isoleucine metabolism in Escherichia coli O104 H4 str C227 11
Subsystem of AGORA2 Escherichia coli O104 H4 str C227 11, a genome-scale metabolic model of Escherichia coli O104 H4 str C227 11, version 2.01. It holds 28 reactions and 33 genes.

1. (2S)-alpha-Leucine 2,3-aminomutase
   L-leucine <-> (3R)-beta-Leucine  (cytosol)
   Genes: C22711_RS01835

2. dihydroxy-acid dehydratase (2,3-dihydroxy-3-methylbutanoate), EC 4.2.1.9
   (R)-2,3-Dihydroxy-3-methylbutanoate -> 3-methyl-2-oxobutanoate + H2O  (cytosol)
   Genes: 1048254.3.2914.peg

3. 3-methyl-2-oxobutanoate synthase, EC 2.3.3.13, 4.1.3.12
   3-Carboxy-3-hydroxy-4-methylpentanoate + CoA + H+ <-> 3-methyl-2-oxobutanoate + Acetyl-CoA + H2O  (cytosol)
   Genes: 1048254.3.3697.peg

4. Valine Transaminase, EC 2.6.1.42, 2.6.1.6
   2-Oxoglutarate + L-valine <-> 3-methyl-2-oxobutanoate + L-glutamate  (cytosol)
   Genes: 1048254.3.2913_18.peg

5. Valine-pyruvate aminotransferase, reversible, EC 2.6.1.66
   Pyruvate + L-valine <-> 3-methyl-2-oxobutanoate + L-alanine  (cytosol)
   Genes: 1048254.3.2657.peg

6. Isoleucine Transaminase, EC 2.6.1.42
   2-Oxoglutarate + L-isoleucine <-> 3-methyl-2-oxopentanoate + L-glutamate  (cytosol)
   Genes: 1048254.3.2913_18.peg

7. 2-oxoisovalerate dehydrogenase (acylating; 3-methyl-2-oxopentanoate), EC 1.2.1.25
   3-methyl-2-oxopentanoate + CoA + NAD+ -> 2-methylbutanoyl-CoA(4-) + CO2 + NADH  (cytosol)

8. Leucine Transaminase, EC 2.6.1.42, 2.6.1.6, 2.6.1.67
   2-Oxoglutarate + L-leucine <-> 4-methyl-2-oxopentanoate + L-glutamate  (cytosol)
   Genes: 1048254.3.2913_18.peg

9. 2-oxoisovalerate dehydrogenase (acylating; 4-methyl-2-oxopentaoate), EC 1.2.1.25
   4-methyl-2-oxopentanoate + CoA + NAD+ <-> CO2 + Isovaleryl-CoA + NADH  (cytosol)

10. (2R,3S)-3-methylmalate:NAD+ oxidoreductase
   D-erythro-3-Methylmalate + NAD+ -> 2-Oxobutanoate + CO2 + NADH  (cytosol)
   Genes: 1048254.3.3696.peg

11. (S)-2-Aceto-2-hydroxybutanoate pyruvate-lyase (carboxylating), EC 2.2.1.6
   2-Oxobutanoate + Hydroxy ethyl Thiamin diphosphate <-> (S)-2-Aceto-2-hydroxybutanoate + Thiamine diphosphate  (cytosol)
   Genes: 1048254.3.2816_7.peg or 1048254.3.2817_6.peg or 1048254.3.2911_6.peg or 1048254.3.2912_7.peg or 1048254.3.3701_6.peg or 1048254.3.3702_7.peg

12. (S)-2-Aceto-2-hydroxybutanoate isomerase, EC 1.1.1.86, 5.4.99.3
   (S)-2-Aceto-2-hydroxybutanoate <-> (R)-3-Hydroxy-3-methyl-2-oxopentanoate  (cytosol)
   Genes: (WP_001387186.1 or C22711_RS27605) or (WP_001387186.1 or C22711_RS27605)

13. (R)-2,3-Dihydroxy-3-methylpentanoate:NADP+ oxidoreductase, EC 1.1.1.86
   (R)-2,3-Dihydroxy-3-methylpentanoate + NADP+ <-> (R)-3-Hydroxy-3-methyl-2-oxopentanoate + H+ + NADPH  (cytosol)
   Genes: (C22711_RS27605 or WP_001387186.1) or (WP_001387186.1 or C22711_RS27605)

14. ketol-acid reductoisomerase (2-Acetolactate), EC 1.1.1.86
   (S)-2-Aceto-2-hydroxybutanoate + H+ + NADPH <-> (R)-2,3-Dihydroxy-3-methylpentanoate + NADP+  (cytosol)
   Genes: 1048254.3.2917.peg

15. Dihydroxy-acid dehydratase (2,3-dihydroxy-3-methylpentanoate), EC 4.2.1.9
   (R)-2,3-Dihydroxy-3-methylpentanoate -> 3-methyl-2-oxopentanoate + H2O  (cytosol)
   Genes: 1048254.3.2914.peg

16. pyruvatethiamin diphosphate acetaldehydetransferase, EC 2.2.1.6
   H+ + Pyruvate + Thiamine diphosphate -> CO2 + Hydroxy ethyl Thiamin diphosphate  (cytosol)
   Genes: ((C22711_RS08180 or C22711_RS17545 or C22711_RS27630 or WP_001252744.1 or C22711_RS07085) and (C22711_RS17550 or C22711_RS07090 or C22711_RS27635)) or (WP_000003820.1 or C22711_RS06900) or (WP_001387298.1 or WP_000168480.1)

17. 2-Acetolactate pyruvate-lyase (carboxylating), EC 2.2.1.6
   (S)-2-Acetolactate + Thiamine diphosphate <-> Hydroxy ethyl Thiamin diphosphate + Pyruvate  (cytosol)
   Genes: 1048254.3.2816_7.peg or 1048254.3.2817_6.peg or 1048254.3.2911_6.peg or 1048254.3.2912_7.peg or 1048254.3.3701_6.peg or 1048254.3.3702_7.peg

18. acetolactate synthase, EC 2.2.1.6
   H+ + 2 Pyruvate -> (S)-2-Acetolactate + CO2  (cytosol)
   Genes: WP_000168480.1 or WP_001387298.1

19. (S)-2-Acetolactate isomerase, EC 5.4.99.3, 1.1.1.86
   (S)-2-Acetolactate <-> 2-Oxo-3-hydroxyisovalerate  (cytosol)
   Genes: 1048254.3.2917.peg

20. ketol-acid reductoisomerase (2,3-dihydroxy-3-methylbutanoate), EC 1.1.1.86
   (R)-2,3-Dihydroxy-3-methylbutanoate + NADP+ <-> 2-Oxo-3-hydroxyisovalerate + H+ + NADPH  (cytosol)
   Genes: 1048254.3.2917.peg

21. ketol-acid reductoisomerase (2,3-dihydroxy-3-methylbutanoate), EC 1.1.1.86
   (R)-2,3-Dihydroxy-3-methylbutanoate + NADP+ <-> (S)-2-Acetolactate + H+ + NADPH  (cytosol)
   Genes: 1048254.3.2917.peg

22. Lipoamide synthase, EC 1.2.4.1
   S-Acetyldihydrolipoamide + Thiamine diphosphate -> Hydroxy ethyl Thiamin diphosphate + lipoamide  (cytosol)
   Genes: WP_000003820.1 or C22711_RS06900

23. 3-isopropylmalate dehydrogenase (EC 1.1.1.85)
   3-Carboxy-2-hydroxy-4-methylpentanoate + NAD+ <-> 3-Carboxy-4-methyl-2-oxopentanoate + H+ + NADH  (cytosol)
   Genes: 1048254.3.3696.peg

24. 2-Oxo-4-methyl-3-carboxypentanoate decarboxylation, EC 1.1.1.85
   3-Carboxy-4-methyl-2-oxopentanoate + H+ -> 4-methyl-2-oxopentanoate + CO2  (cytosol)

25. 3-isopropylmalate dehydratase, EC 4.2.1.33
   3-Carboxy-2-hydroxy-4-methylpentanoate <-> 2-Isopropylmaleate + H2O  (cytosol)
   Genes: 1048254.3.3694_16.peg or 1048254.3.3695_15.peg

26. 2-isopropylmalate hydratase, EC 4.2.1.33
   2-Isopropylmaleate + H2O <-> 3-Carboxy-3-hydroxy-4-methylpentanoate  (cytosol)
   Genes: 1048254.3.3694_16.peg or 1048254.3.3695_15.peg

27. 2-Methylacetyl-CoA thiolase, EC 2.3.1.16
   2-methylacetoacetyl-CoA(4-) + CoA -> Acetyl-CoA + Propanoyl-CoA  (cytosol)
   Genes: C22711_RS27225 or C22711_RS01455

28. Methylmalonyl Coenzyme A Decarboxylase, EC 4.1.1.9
   H+ + (S)-methylmalonyl-CoA(5-) -> CO2 + Propanoyl-CoA  (cytosol)
   Genes: C22711_RS23430 or WP_000122080.1